2-Oxocarboxylic acid metabolism - Microbacterium protaetiae
KEGG pathway mprt01210
Organism: Microbacterium protaetiae (Prokaryotes > Bacteria > Actinomycetota > Microbacterium)
Derived from the reference map by orthology, which does not show that the pathway is active here.
Class: Pathway map

[Valine/isoleucine biosynthesis, pyruvate => valine / 2-oxobutanoate => isoleucine (module M00019, complete in this genome)]
Step 1: Pyruvate => (S)-2-Acetolactate. (S)-2-Acetolactate + CO2 <=> 2 Pyruvate (R00226, EC 2.2.1.6). Catalysed by acetolactate synthase I/II/III large subunit: ET475_02070, ET475_14620; acetolactate synthase I/III small subunit: ilvN (ET475_14625).
Step 2: (S)-2-Acetolactate <=> 3-Hydroxy-3-methyl-2-oxobutanoic acid (R05071, EC 1.1.1.86). Catalysed by ketol-acid reductoisomerase: ilvC (ET475_14630).
Step 3: 3-Hydroxy-3-methyl-2-oxobutanoic acid => (R)-2,3-Dihydroxy-3-methylbutanoate. (R)-2,3-Dihydroxy-3-methylbutanoate + NADP+ <=> 3-Hydroxy-3-methyl-2-oxobutanoic acid + NADPH + H+ (R04440, EC 1.1.1.86). Catalysed by ketol-acid reductoisomerase: ilvC.
  Alternative to steps 2-3: (S)-2-Acetolactate => (R)-2,3-Dihydroxy-3-methylbutanoate. (R)-2,3-Dihydroxy-3-methylbutanoate + NADP+ <=> (S)-2-Acetolactate + NADPH + H+ (R04439, EC 1.1.1.86). Catalysed by ketol-acid reductoisomerase: ilvC.
Step 4: (R)-2,3-Dihydroxy-3-methylbutanoate => 3-Methyl-2-oxobutanoic acid. (R)-2,3-Dihydroxy-3-methylbutanoate <=> 3-Methyl-2-oxobutanoic acid + H2O (R04441, EC 4.2.1.9). Catalysed by dihydroxy-acid dehydratase: ET475_05300, ilvD (ET475_14615).
Step 5: 3-Methyl-2-oxobutanoic acid <=> L-Valine. L-Valine + 2-Oxoglutarate <=> 3-Methyl-2-oxobutanoic acid + L-Glutamate (R01214, EC 2.6.1.42). Catalysed by branched-chain amino acid aminotransferase: ET475_14665.
Step 6: New starting compound: 2-Oxobutanoate => (S)-2-Aceto-2-hydroxybutanoate. Pyruvate + 2-Oxobutanoate <=> (S)-2-Aceto-2-hydroxybutanoate + CO2 (R08648, EC 2.2.1.6). Catalysed by acetolactate synthase I/II/III large subunit: ET475_02070, ET475_14620; acetolactate synthase I/III small subunit: ilvN.
Step 7: (S)-2-Aceto-2-hydroxybutanoate <=> (R)-3-Hydroxy-3-methyl-2-oxopentanoate (R05069, EC 1.1.1.86). Catalysed by ketol-acid reductoisomerase: ilvC.
Step 8: (R)-3-Hydroxy-3-methyl-2-oxopentanoate => (R)-2,3-Dihydroxy-3-methylpentanoate. (R)-2,3-Dihydroxy-3-methylpentanoate + NADP+ <=> (R)-3-Hydroxy-3-methyl-2-oxopentanoate + NADPH + H+ (R05068, EC 1.1.1.86). Catalysed by ketol-acid reductoisomerase: ilvC.
Step 9: (R)-2,3-Dihydroxy-3-methylpentanoate => (S)-3-Methyl-2-oxopentanoic acid. (R)-2,3-Dihydroxy-3-methylpentanoate <=> (S)-3-Methyl-2-oxopentanoic acid + H2O (R05070, EC 4.2.1.9). Catalysed by dihydroxy-acid dehydratase: ET475_05300, ilvD.
Step 10: (S)-3-Methyl-2-oxopentanoic acid <=> L-Isoleucine. L-Isoleucine + 2-Oxoglutarate <=> (S)-3-Methyl-2-oxopentanoic acid + L-Glutamate (R02199, EC 2.6.1.42). Catalysed by branched-chain amino acid aminotransferase: ET475_14665.

[Citrate cycle, first carbon oxidation, oxaloacetate => 2-oxoglutarate (module M00010, complete in this genome)]
Step 1: Oxaloacetate + Acetyl-CoA => Citrate. Citrate + CoA <=> Acetyl-CoA + H2O + Oxaloacetate (R00351, EC 2.3.3.1, 2.3.3.5). Catalysed by citrate synthase: ET475_14120, ET475_14205, ET475_14210; 2-methylcitrate synthase: ET475_03605.
Step 2: Citrate => Isocitrate. Citrate <=> cis-Aconitate + H2O (R01325, EC 4.2.1.3). Catalysed by aconitate hydratase: ET475_09475, acnA (ET475_15835). Then: Isocitrate <=> cis-Aconitate + H2O (R01900, EC 4.2.1.3). Catalysed by aconitate hydratase: ET475_09475, acnA. Alternatively: Citrate <=> Isocitrate (R01324, EC 4.2.1.3). Catalysed by aconitate hydratase: ET475_09475, acnA.
Step 3: Isocitrate => 2-Oxoglutarate. Isocitrate + NADP+ <=> Oxalosuccinate + NADPH + H+ (R01899, EC 1.1.1.42). Catalysed by isocitrate dehydrogenase: ET475_02320. Then: Oxalosuccinate <=> 2-Oxoglutarate + CO2 (R00268, EC 1.1.1.42). Catalysed by isocitrate dehydrogenase: ET475_02320. Alternatively: Isocitrate + NADP+ <=> 2-Oxoglutarate + CO2 + NADPH + H+ (R00267, EC 1.1.1.42). Catalysed by isocitrate dehydrogenase: ET475_02320.

[Ornithine biosynthesis, glutamate => ornithine (module M00028, complete in this genome)]
Step 1: L-Glutamate => N-Acetyl-L-glutamate. Acetyl-CoA + L-Glutamate <=> CoA + N-Acetyl-L-glutamate (R00259, EC 2.3.1.1). Catalysed by amino-acid N-acetyltransferase: ET475_08515; glutamate N-acetyltransferase / amino-acid N-acetyltransferase: argJ (ET475_13125).
Step 2: N-Acetyl-L-glutamate => N-Acetyl-L-glutamate 5-phosphate. ATP + N-Acetyl-L-glutamate <=> ADP + N-Acetyl-L-glutamate 5-phosphate (R02649, EC 2.7.2.8). Catalysed by acetylglutamate kinase: argB (ET475_13130).
Step 3: N-Acetyl-L-glutamate 5-phosphate => N-Acetyl-L-glutamate 5-semialdehyde. N-Acetyl-L-glutamate 5-semialdehyde + Orthophosphate + NADP+ <=> N-Acetyl-L-glutamate 5-phosphate + NADPH + H+ (R03443, EC 1.2.1.38). Catalysed by N-acetyl-gamma-glutamyl-phosphate reductase: ET475_13120.
Step 4: N-Acetyl-L-glutamate 5-semialdehyde => N-Acetylornithine. N-Acetylornithine + 2-Oxoglutarate <=> N-Acetyl-L-glutamate 5-semialdehyde + L-Glutamate (R02283, EC 2.6.1.11). Catalysed by acetylornithine/N-succinyldiaminopimelate aminotransferase: ET475_13135.
Step 5: N-Acetylornithine => L-Ornithine. N-Acetylornithine + L-Glutamate <=> L-Ornithine + N-Acetyl-L-glutamate (R02282, EC 2.3.1.35). Catalysed by glutamate N-acetyltransferase / amino-acid N-acetyltransferase: argJ.

[Leucine biosynthesis, 2-oxoisovalerate => 2-oxoisocaproate (module M00432, complete in this genome)]
Step 1: 3-Methyl-2-oxobutanoic acid + Acetyl-CoA => alpha-Isopropylmalate. alpha-Isopropylmalate + CoA <=> Acetyl-CoA + 3-Methyl-2-oxobutanoic acid + H2O (R01213, EC 2.3.3.13). Catalysed by 2-isopropylmalate synthase: ET475_00025, leuA (ET475_16135).
Step 2: alpha-Isopropylmalate => (2R,3S)-3-Isopropylmalate. alpha-Isopropylmalate <=> 2-Isopropylmaleate + H2O (R03968, EC 4.2.1.33). Catalysed by 3-isopropylmalate/(R)-2-methylmalate dehydratase large subunit: leuC (ET475_14750); 3-isopropylmalate/(R)-2-methylmalate dehydratase small subunit: leuD (ET475_14755). Then: (2R,3S)-3-Isopropylmalate <=> 2-Isopropylmaleate + H2O (R04001, EC 4.2.1.33). Catalysed by 3-isopropylmalate/(R)-2-methylmalate dehydratase large subunit: leuC; 3-isopropylmalate/(R)-2-methylmalate dehydratase small subunit: leuD.
Step 3: (2R,3S)-3-Isopropylmalate => 4-Methyl-2-oxopentanoate. (2R,3S)-3-Isopropylmalate + NAD+ <=> (2S)-2-Isopropyl-3-oxosuccinate + NADH + H+ (R04426, EC 1.1.1.85). Catalysed by 3-isopropylmalate dehydrogenase: ET475_14660. Then: 4-Methyl-2-oxopentanoate + CO2 <=> (2S)-2-Isopropyl-3-oxosuccinate (R01652). Non-enzymatic.

[Isoleucine biosynthesis, pyruvate => 2-oxobutanoate (module M00535, partly present)]
Step 1: Pyruvate => (R)-2-Methylmalate. Reaction R07399. No gene is listed for this step.
Step 2: (R)-2-Methylmalate => 2-Methylmaleate. (R)-2-Methylmalate <=> 2-Methylmaleate + H2O (R03896, EC 4.2.1.35). Catalysed by 3-isopropylmalate/(R)-2-methylmalate dehydratase large subunit: leuC; 3-isopropylmalate/(R)-2-methylmalate dehydratase small subunit: leuD.
Step 3: 2-Methylmaleate => D-erythro-3-Methylmalate. 2-Methylmaleate + H2O <=> D-erythro-3-Methylmalate (R03898, EC 4.2.1.35). Catalysed by 3-isopropylmalate/(R)-2-methylmalate dehydratase large subunit: leuC; 3-isopropylmalate/(R)-2-methylmalate dehydratase small subunit: leuD.
Step 4: D-erythro-3-Methylmalate => 2-Oxobutanoate. 2-Oxobutanoate + CO2 + NADH + H+ <=> D-erythro-3-Methylmalate + NAD+ (R00994, EC 1.1.1.85). Catalysed by 3-isopropylmalate dehydrogenase: ET475_14660.

[Further reactions]
  L-Aspartate => 4-Phospho-L-aspartate. ATP + L-Aspartate <=> ADP + 4-Phospho-L-aspartate (R00480, EC 2.7.2.4). Catalysed by aspartate kinase: ET475_01495.
  4-Phospho-L-aspartate => L-Aspartate 4-semialdehyde. L-Aspartate 4-semialdehyde + Orthophosphate + NADP+ <=> 4-Phospho-L-aspartate + NADPH + H+ (R02291, EC 1.2.1.11). Catalysed by aspartate-semialdehyde dehydrogenase: ET475_01490.
  2-Oxoglutarate <=> L-Glutamate. L-Alanine + 2-Oxoglutarate <=> Pyruvate + L-Glutamate (R00258, EC 2.6.1.2). Catalysed by alanine-synthesizing transaminase: ET475_12190.
  Links 2-Oxoglutarate + L-Phenylalanine and L-Glutamate + Phenylpyruvate. L-Phenylalanine + 2-Oxoglutarate <=> Phenylpyruvate + L-Glutamate (R00694, EC 2.6.1.1). Catalysed by aspartate aminotransferase: ET475_11230.
  Links 2-Oxoglutarate + L-Tyrosine and L-Glutamate + 3-(4-Hydroxyphenyl)pyruvate. L-Tyrosine + 2-Oxoglutarate <=> 3-(4-Hydroxyphenyl)pyruvate + L-Glutamate (R00734, EC 2.6.1.1). Catalysed by aspartate aminotransferase: ET475_11230.
  2-Oxoglutarate => Succinyl-CoA. 2-Oxoglutarate + CoA + NAD+ <=> Succinyl-CoA + CO2 + NADH + H+ (R08549, EC 1.2.1.105). Catalysed by dihydrolipoyl dehydrogenase: lpdA (ET475_15930), lpdA (ET475_17655); multifunctional 2-oxoglutarate metabolism enzyme: ET475_12270.
  2-Oxoadipate => Glutaryl-CoA. 2-Oxoadipate + CoA + NAD+ <=> Glutaryl-CoA + CO2 + NADH + H+ (R01933, EC 1.2.1.-). Catalysed by dihydrolipoyl dehydrogenase: lpdA.
  Pyruvate => Acetyl-CoA. Pyruvate + CoA + NAD+ <=> Acetyl-CoA + CO2 + NADH + H+ (R00209, EC 1.2.1.104). Catalysed by pyruvate dehydrogenase E1 component subunit alpha: ET475_09565; pyruvate dehydrogenase E1 component subunit beta: ET475_09560; pyruvate dehydrogenase E1 component: aceE (ET475_16015); dihydrolipoyl dehydrogenase: lpdA; pyruvate dehydrogenase E2 component (dihydrolipoyllysine-residue acetyltransferase): ET475_09555, sucB (ET475_15935).
  3-Methyl-2-oxobutanoic acid => 2-Methylpropanoyl-CoA. 3-Methyl-2-oxobutanoic acid + CoA + NAD+ <=> 2-Methylpropanoyl-CoA + CO2 + NADH + H+ (R01210, EC 1.2.1.25). Catalysed by 2-oxoisovalerate dehydrogenase E1 component subunit alpha: ET475_05540, pdhA (ET475_17055); 2-oxoisovalerate dehydrogenase E1 component subunit beta: ET475_05535, ET475_17050; dihydrolipoyl dehydrogenase: lpdA; 2-oxoisovalerate dehydrogenase E2 component (dihydrolipoyl transacylase): ET475_05530, ET475_17045.
  2-Oxobutanoate <=> (S)-2-Aminobutanoate. (S)-2-Aminobutanoate + 2-Oxoglutarate <=> 2-Oxobutanoate + L-Glutamate (R10991, EC 2.6.1.42). Catalysed by branched-chain amino acid aminotransferase: ET475_14665.
  (S)-3-Methyl-2-oxopentanoic acid => (S)-2-Methylbutanoyl-CoA. (S)-3-Methyl-2-oxopentanoic acid + CoA + NAD+ <=> (S)-2-Methylbutanoyl-CoA + CO2 + NADH + H+ (R03171, EC 1.2.1.25). Catalysed by 2-oxoisovalerate dehydrogenase E1 component subunit alpha: ET475_05540, pdhA; 2-oxoisovalerate dehydrogenase E1 component subunit beta: ET475_05535, ET475_17050; dihydrolipoyl dehydrogenase: lpdA; 2-oxoisovalerate dehydrogenase E2 component (dihydrolipoyl transacylase): ET475_05530, ET475_17045.
  Oxaloacetate <=> L-Aspartate. L-Aspartate + 2-Oxoglutarate <=> Oxaloacetate + L-Glutamate (R00355, EC 2.6.1.1). Catalysed by aspartate aminotransferase: ET475_11230.
  alpha-Isopropylmalate => (2R,3S)-3-Isopropylmalate. (2R,3S)-3-Isopropylmalate <=> alpha-Isopropylmalate (R10170, EC 4.2.1.33). Catalysed by 3-isopropylmalate/(R)-2-methylmalate dehydratase large subunit: leuC; 3-isopropylmalate/(R)-2-methylmalate dehydratase small subunit: leuD.
  (2R,3S)-3-Isopropylmalate => 4-Methyl-2-oxopentanoate. (2R,3S)-3-Isopropylmalate + NAD+ <=> 4-Methyl-2-oxopentanoate + CO2 + NADH + H+ (R10052, EC 1.1.1.85). Catalysed by 3-isopropylmalate dehydrogenase: ET475_14660.
  4-Methyl-2-oxopentanoate <=> L-Leucine. L-Leucine + 2-Oxoglutarate <=> 4-Methyl-2-oxopentanoate + L-Glutamate (R01090, EC 2.6.1.42). Catalysed by branched-chain amino acid aminotransferase: ET475_14665.
  4-Methyl-2-oxopentanoate => 3-Methylbutanoyl-CoA. 4-Methyl-2-oxopentanoate + CoA + NAD+ <=> 3-Methylbutanoyl-CoA + CO2 + NADH + H+ (R01651, EC 1.2.1.25). Catalysed by 2-oxoisovalerate dehydrogenase E1 component subunit alpha: ET475_05540, pdhA; 2-oxoisovalerate dehydrogenase E1 component subunit beta: ET475_05535, ET475_17050; dihydrolipoyl dehydrogenase: lpdA; 2-oxoisovalerate dehydrogenase E2 component (dihydrolipoyl transacylase): ET475_05530, ET475_17045.
  2-(2'-Methylthio)ethylmalic acid <=> 3-(2'-Methylthio)ethylmalic acid (R08620, EC 4.2.1.170). Catalysed by 3-isopropylmalate/(R)-2-methylmalate dehydratase large subunit: leuC.
  Links 2-Oxo-5-methylthiopentanoic acid and Homomethionine. 2-Oxo-5-methylthiopentanoic acid + L-Amino acid <=> Homomethionine + 2-Oxo acid (R08622, EC 2.6.1.-). Catalysed by branched-chain amino acid aminotransferase: ET475_14665.
  2-(3'-Methylthio)propylmalic acid <=> 3-(3'-Methylthio)propylmalic acid (R08624, EC 4.2.1.170). Catalysed by 3-isopropylmalate/(R)-2-methylmalate dehydratase large subunit: leuC.
  Links 2-Oxo-6-methylthiohexanoic acid and Dihomomethionine. 2-Oxo-6-methylthiohexanoic acid + L-Amino acid <=> Dihomomethionine + 2-Oxo acid (R08626, EC 2.6.1.-). Catalysed by branched-chain amino acid aminotransferase: ET475_14665.
  2-(4'-Methylthio)butylmalic acid <=> 3-(4'-Methylthio)butylmalic acid (R08628, EC 4.2.1.170). Catalysed by 3-isopropylmalate/(R)-2-methylmalate dehydratase large subunit: leuC.
  2-(5'-Methylthio)pentylmalic acid <=> 3-(5'-Methylthio)pentylmalic acid (R08634, EC 4.2.1.170). Catalysed by 3-isopropylmalate/(R)-2-methylmalate dehydratase large subunit: leuC.
  2-(6'-Methylthio)hexylmalic acid <=> 3-(6'-Methylthio)hexylmalic acid (R08641, EC 4.2.1.170). Catalysed by 3-isopropylmalate/(R)-2-methylmalate dehydratase large subunit: leuC.
  2-(7'-Methylthio)heptylmalic acid <=> 3-(7'-Methylthio)heptylmalic acid (R08645, EC 4.2.1.170). Catalysed by 3-isopropylmalate/(R)-2-methylmalate dehydratase large subunit: leuC.

[Modules complete in this genome]
  Valine/isoleucine biosynthesis, pyruvate => valine / 2-oxobutanoate => isoleucine (M00019)
  Ornithine biosynthesis, glutamate => ornithine (M00028)
  Citrate cycle, first carbon oxidation, oxaloacetate => 2-oxoglutarate (M00010)
  Citrate cycle, second carbon oxidation, 2-oxoglutarate => oxaloacetate (M00011)
  Leucine biosynthesis, 2-oxoisovalerate => 2-oxoisocaproate (M00432)
  Pyruvate oxidation, pyruvate => acetyl-CoA (M00307)
